lane122s000538_bin.1.p (franciscozorrilla/soil_auxo): Cofactor and Prosthetic Group Biosynthesis
Organism: an organism or community that the file does not name
94 reactions and 105 genes.
The model file names no subsystems; reactions are grouped by the subsystem or pathway that their identifiers have in BiGG, VMH, KEGG or MetaCyc, so a group may be only a fragment of its pathway.

1. 4-amino-4-deoxychorismate synthase, EC 2.6.1.85
   Chorismate + L-Glutamine => 4-amino-4-deoxychorismate + L-Glutamate  (cytosol)
   Genes: NODE_7_length_321939_cov_138_939334_91 or (NODE_21_length_48514_cov_175_803394_8 and NODE_21_length_48514_cov_175_803394_9)

2. 4-aminobenzoate synthase, EC 4.1.3.38
   4-amino-4-deoxychorismate => 4-Aminobenzoate + H+ + Pyruvate  (cytosol)
   Genes: NODE_21_length_48514_cov_175_803394_7 or NODE_6_length_367413_cov_147_027620_240

3. Dihydropteroate synthase, EC 2.5.1.15
   4-Aminobenzoate + 6-hydroxymethyl-dihydropterin pyrophosphate => Dihydropteroate + Diphosphate  (cytosol)
   Genes: NODE_21_length_48514_cov_175_803394_6

4. Dihydrofolate synthase, EC 6.3.2.12, 6.3.2.17
   ATP + Dihydropteroate + L-Glutamate => ADP + 7,8-Dihydrofolate + H+ + Phosphate  (cytosol)
   Genes: NODE_6_length_367413_cov_147_027620_311

5. Dihydrofolate reductase, EC 1.5.1.3
   7,8-Dihydrofolate + H+ + NADPH <=> NADP+ + 5,6,7,8-Tetrahydrofolate  (cytosol)
   Genes: NODE_11_length_181857_cov_154_540742_121 or NODE_15_length_112641_cov_117_613047_42

6. 1-deoxy-D-xylulose 5-phosphate synthase, EC 2.2.1.7
   Glyceraldehyde 3-phosphate + H+ + Pyruvate => CO2 + 1-deoxy-D-xylulose 5-phosphate  (cytosol)
   Genes: NODE_6_length_367413_cov_147_027620_43

7. 1-deoxy-D-xylulose reductoisomerase, EC 1.1.1.267
   1-deoxy-D-xylulose 5-phosphate + H+ + NADPH => 2-C-methyl-D-erythritol 4-phosphate + NADP+  (cytosol)
   Genes: NODE_17_length_74401_cov_117_813250_39 or NODE_3_length_501519_cov_136_749281_352

8. 2-C-methyl-D-erythritol 4-phosphate cytidylyltransferase, EC 2.7.7.60
   2-C-methyl-D-erythritol 4-phosphate + CTP + H+ => 4-(cytidine 5'-diphospho)-2-C-methyl-D-erythritol + Diphosphate  (cytosol)
   Genes: NODE_19_length_58394_cov_173_724506_65

9. 4-(cytidine 5'-diphospho)-2-C-methyl-D-erythritol kinase, EC 2.7.1.148
   4-(cytidine 5'-diphospho)-2-C-methyl-D-erythritol + ATP => 2-phospho-4-(cytidine 5'-diphospho)-2-C-methyl-D-erythritol + ADP + H+  (cytosol)
   Genes: NODE_21_length_48514_cov_175_803394_33

10. 2-C-methyl-D-erythritol 2,4-cyclodiphosphate synthase, EC 4.6.1.12
   2-phospho-4-(cytidine 5'-diphospho)-2-C-methyl-D-erythritol => 2-C-methyl-D-erythritol 2,4-cyclodiphosphate + CMP  (cytosol)
   Genes: NODE_19_length_58394_cov_173_724506_64

11. 2C-methyl-D-erythritol 2,4 cyclodiphosphate dehydratase
   2-C-methyl-D-erythritol 2,4-cyclodiphosphate + NADH => 1-hydroxy-2-methyl-2-(E)-butenyl 4-diphosphate + H2O + NAD+  (cytosol)
   Genes: NODE_6_length_367413_cov_147_027620_142

12. 1-hydroxy-2-methyl-2-(E)-butenyl 4-diphosphate reductase (dmpp), EC 1.17.1.2
   1-hydroxy-2-methyl-2-(E)-butenyl 4-diphosphate + H+ + NADH => Dimethylallyl diphosphate + H2O + NAD+  (cytosol)
   Genes: NODE_6_length_367413_cov_147_027620_151 or NODE_8_length_285182_cov_130_826969_123

13. Dimethylallyltranstransferase, EC 2.5.1.1
   Dimethylallyl diphosphate + Isopentenyl diphosphate => Geranyl diphosphate + Diphosphate  (cytosol)
   Genes: NODE_6_length_367413_cov_147_027620_44

14. Geranyltranstransferase, EC 2.5.1.10
   Geranyl diphosphate + Isopentenyl diphosphate => Farnesyl diphosphate + Diphosphate  (cytosol)
   Genes: NODE_6_length_367413_cov_147_027620_44

15. Octaprenyl pyrophosphate synthase, EC 2.5.1.90
   Farnesyl diphosphate + 5 Isopentenyl diphosphate => All-trans-Octaprenyl diphosphate + 5 Diphosphate  (cytosol)

16. Undecaprenyl diphosphate synthase, EC 2.5.1.31
   Farnesyl diphosphate + 8 Isopentenyl diphosphate + H+ => 8 Diphosphate + Undecaprenyl diphosphate  (cytosol)

17. Isopentenyl-diphosphate D-isomerase, EC 5.3.3.2
   Isopentenyl diphosphate <=> Dimethylallyl diphosphate  (cytosol)
   Genes: NODE_8_length_285182_cov_130_826969_124

18. 1-hydroxy-2-methyl-2-(E)-butenyl 4-diphosphate reductase (ipdp), EC 1.17.1.2
   1-hydroxy-2-methyl-2-(E)-butenyl 4-diphosphate + H+ + NADH => H2O + Isopentenyl diphosphate + NAD+  (cytosol)
   Genes: NODE_6_length_367413_cov_147_027620_151 or NODE_8_length_285182_cov_130_826969_123

19. Thiazole phosphate synthesis
   ATP + L-Cysteine + 1-deoxy-D-xylulose 5-phosphate + L-Tyrosine => 4-Hydroxy-benzyl alcohol + 4-Methyl-5-(2-phosphoethyl)-thiazole + L-Alanine + AMP + CO2 + H2O + H+ + Diphosphate  (cytosol)
   Genes: (NODE_13_length_147632_cov_149_872902_13 and NODE_2_length_545538_cov_121_087421_431) or (NODE_13_length_147632_cov_149_872902_13 and NODE_9_length_282173_cov_124_103557_228) or (NODE_2_length_545538_cov_121_087421_431 and NODE_2_length_545538_cov_121_087421_432) or (NODE_13_length_147632_cov_149_872902_13 and NODE_2_length_545538_cov_121_087421_431 and NODE_6_length_367413_cov_147_027620_253)

20. Thiamine-phosphate diphosphorylase, EC 2.5.1.3
   2-Methyl-4-amino-5-hydroxymethylpyrimidine diphosphate + 4-Methyl-5-(2-phosphoethyl)-thiazole + H+ => Diphosphate + Thiamin monophosphate  (cytosol)
   Genes: NODE_10_length_203101_cov_161_760723_90 or NODE_13_length_147632_cov_149_872902_9

21. Thiamine-phosphate kinase, EC 2.7.4.16
   ATP + Thiamin monophosphate => ADP + Thiamine diphosphate  (cytosol)
   Genes: NODE_2_length_545538_cov_121_087421_431

22. Thiamin pyrophosphatase, EC 3.6.1.-, 3.6.1.15
   H2O + Thiamine diphosphate => H+ + Phosphate + Thiamin monophosphate  (cytosol)
   Genes: NODE_1_length_584898_cov_168_037218_30

23. 8-amino-7-oxononanoate synthase, EC 2.3.1.47
   L-Alanine + H+ + Pimeloyl-CoA <=> 8-Amino-7-oxononanoate + CO2 + CoA  (cytosol)
   Genes: NODE_3_length_501519_cov_136_749281_51

24. Adenosylmethionine-8-amino-7-oxononanoate transaminase, EC 2.6.1.62
   8-Amino-7-oxononanoate + S-Adenosyl-L-methionine <=> S-Adenosyl-4-methylthio-2-oxobutanoate + 7,8-Diaminononanoate  (cytosol)
   Genes: NODE_3_length_501519_cov_136_749281_49

25. Dethiobiotin synthase, EC 6.3.3.3
   ATP + CO2 + 7,8-Diaminononanoate => ADP + Dethiobiotin + 3 H+ + Phosphate  (cytosol)
   Genes: NODE_3_length_501519_cov_136_749281_50

26. Biotin synthase, EC 2.8.1.6
   Dethiobiotin + 2 Sulfur <=> Biotin + Hydrogen sulfide  (cytosol)
   Genes: NODE_6_length_367413_cov_147_027620_171

27. Glutamyl-tRNA synthetase, EC 6.1.1.17, 6.1.1.24
   ATP + L-Glutamate + TRNA (Glu) => AMP + L-Glutamyl-tRNA(Glu) + Diphosphate  (cytosol)
   Genes: NODE_19_length_58394_cov_173_724506_63

28. Glutamyl-tRNA reductase, EC 1.2.1.70
   L-Glutamyl-tRNA(Glu) + H+ + NADPH => L-Glutamate 1-semialdehyde + NADP+ + TRNA (Glu)  (cytosol)
   Genes: NODE_6_length_367413_cov_147_027620_320

29. Glutamate-1-semialdehyde aminotransferase, EC 5.4.3.8
   L-Glutamate 1-semialdehyde <=> 5-Amino-4-oxopentanoate  (cytosol)
   Genes: NODE_10_length_203101_cov_161_760723_180 or NODE_6_length_367413_cov_147_027620_315

30. Porphobilinogen synthase, EC 4.2.1.24
   2 5-Amino-4-oxopentanoate => 2 H2O + H+ + Porphobilinogen  (cytosol)
   Genes: NODE_6_length_367413_cov_147_027620_316

31. Hydroxymethylbilane synthase, EC 2.5.1.61, 4.3.1.8
   H2O + 4 Porphobilinogen => Hydroxymethylbilane + 4 Ammonium  (cytosol)
   Genes: NODE_6_length_367413_cov_147_027620_318

32. Uroporphyrinogen-III synthase, EC 4.2.1.75
   Hydroxymethylbilane => H2O + Uroporphyrinogen III  (cytosol)
   Genes: NODE_6_length_367413_cov_147_027620_317

33. Uroporphyrinogen decarboxylase (uroporphyrinogen III), EC 4.1.1.37
   4 H+ + Uroporphyrinogen III => 4 CO2 + Coproporphyrinogen III  (cytosol)
   Genes: NODE_7_length_321939_cov_138_939334_247

34. Coproporphyrinogen oxidase (O2 required), EC 1.3.3.3
   Coproporphyrinogen III + 2 H+ + O2 => 2 CO2 + 2 H2O + Protoporphyrinogen IX  (cytosol)
   Genes: NODE_13_length_147632_cov_149_872902_137 or NODE_6_length_367413_cov_147_027620_178

35. Protoporphyrinogen oxidase (aerobic), EC 1.3.3.4
   1.5 O2 + Protoporphyrinogen IX => 3 H2O + Protoporphyrin  (cytosol)
   Genes: NODE_1_length_584898_cov_168_037218_415 or NODE_7_length_321939_cov_138_939334_245

36. Pyridoxal 5-phosphate synthase, EC 4.3.3.6
   Glyceraldehyde 3-phosphate + L-Glutamine + D-Ribulose 5-phosphate <=> L-Glutamate + 3 H2O + H+ + Phosphate + Pyridoxal 5'-phosphate  (cytosol)

37. Pyridoxal 5-phosphate phosphatase, EC 3.1.3.74
   H2O + Pyridoxal 5'-phosphate => Phosphate + Pyridoxal  (cytosol)
   Genes: NODE_13_length_147632_cov_149_872902_135 or NODE_1_length_584898_cov_168_037218_479 or NODE_2_length_545538_cov_121_087421_60

38. Pyridoxal kinase, EC 2.7.1.35
   ATP + Pyridoxal => ADP + H+ + Pyridoxal 5'-phosphate  (cytosol)

39. S-adenosylmethione:2-demthylmenaquinole methyltransferase (menaquinone 8), EC 2.1.1.163
   2-Demethylmenaquinol 8 + S-Adenosyl-L-methionine => S-Adenosyl-L-homocysteine + H+ + Menaquinol 8  (cytosol)
   Genes: NODE_4_length_420263_cov_110_435583_327 or NODE_9_length_282173_cov_124_103557_156

40. S-adenosylmethione:2-demethylmenaquinone methyltransferase
   2-Demethylmenaquinone 8 + S-Adenosyl-L-methionine => S-Adenosyl-L-homocysteine + H+ + Menaquinone 8  (cytosol)
   Genes: NODE_9_length_282173_cov_124_103557_156

41. 5-amino-6-(5-phosphoribosylamino)uracil reductase, EC 1.1.1.193
   5-Amino-6-(5'-phosphoribosylamino)uracil + H+ + NADPH => 5-Amino-6-(5'-phosphoribitylamino)uracil + NADP+  (cytosol)
   Genes: NODE_3_length_501519_cov_136_749281_59

42. Pyrimidine phosphatase, EC 3.1.3.-, 3.1.3.104
   5-Amino-6-(5'-phosphoribitylamino)uracil + H2O => 4-(1-D-Ribitylamino)-5-aminouracil + Phosphate  (cytosol)

43. Riboflavin synthase, EC 2.5.1.78, 2.5.1.9
   4-(1-D-Ribitylamino)-5-aminouracil + 3,4-dihydroxy-2-butanone 4-phosphate => 6,7-Dimethyl-8-(1-D-ribityl)lumazine + 2 H2O + Phosphate  (cytosol)
   Genes: NODE_3_length_501519_cov_136_749281_56 or (NODE_3_length_501519_cov_136_749281_56 and NODE_3_length_501519_cov_136_749281_58)

44. Riboflavin synthase, EC 2.5.1.9
   2 6,7-Dimethyl-8-(1-D-ribityl)lumazine => 4-(1-D-Ribitylamino)-5-aminouracil + Riboflavin C17H20N4O6  (cytosol)
   Genes: NODE_3_length_501519_cov_136_749281_56 and NODE_3_length_501519_cov_136_749281_58

45. Riboflavin kinase, EC 2.7.1.26
   ATP + Riboflavin C17H20N4O6 => ADP + FMN C17H19N4O9P + H+  (cytosol)
   Genes: NODE_3_length_501519_cov_136_749281_364

46. FMN adenylyltransferase, EC 2.7.7.2
   ATP + FMN C17H19N4O9P + H+ => FAD + Diphosphate  (cytosol)
   Genes: NODE_3_length_501519_cov_136_749281_364

47. Aspartate 1-decarboxylase, EC 4.1.1.11, 4.1.1.15
   L-Aspartate + H+ => Beta-Alanine + CO2  (cytosol)
   Genes: NODE_2_length_545538_cov_121_087421_147 or NODE_8_length_285182_cov_130_826969_167

48. Pantothenate synthase, EC 6.3.2.1
   Beta-Alanine + ATP + (R)-Pantoate => AMP + H+ + (R)-Pantothenate + Diphosphate  (cytosol)
   Genes: NODE_8_length_285182_cov_130_826969_166

49. Pantothenate kinase, EC 2.7.1.33
   ATP + (R)-Pantothenate => D-4'-Phosphopantothenate + ADP + H+  (cytosol)
   Genes: NODE_21_length_48514_cov_175_803394_12 or NODE_4_length_420263_cov_110_435583_318

50. Phosphopantothenate-cysteine ligase, EC 6.3.2.5
   D-4'-Phosphopantothenate + CTP + L-Cysteine => N-((R)-4-Phosphopantothenoyl)-L-cysteine + CMP + H+ + Diphosphate  (cytosol)
   Genes: NODE_4_length_420263_cov_110_435583_299

51. Phosphopantothenoylcysteine decarboxylase, EC 4.1.1.36
   N-((R)-4-Phosphopantothenoyl)-L-cysteine + H+ => CO2 + Pantetheine 4'-phosphate  (cytosol)
   Genes: NODE_3_length_501519_cov_136_749281_304 or NODE_4_length_420263_cov_110_435583_299

52. Pantetheine-phosphate adenylyltransferase, EC 2.7.7.3
   ATP + H+ + Pantetheine 4'-phosphate => Dephospho-CoA + Diphosphate  (cytosol)
   Genes: NODE_3_length_501519_cov_136_749281_244

53. Dephospho-CoA kinase, EC 2.7.1.24
   ATP + Dephospho-CoA => ADP + CoA + H+  (cytosol)
   Genes: NODE_2_length_545538_cov_121_087421_368

54. L-aspartate oxidase, EC 1.4.3.16
   L-Aspartate + O2 => Hydrogen peroxide + H+ + Iminoaspartate  (cytosol)
   Genes: NODE_6_length_367413_cov_147_027620_285

55. Quinolinate synthase, EC 2.5.1.72
   Dihydroxyacetone phosphate + Iminoaspartate => 2 H2O + Phosphate + Quinolinate  (cytosol)
   Genes: NODE_6_length_367413_cov_147_027620_283

56. Nicotinate-nucleotide diphosphorylase (carboxylating), EC 2.4.2.19
   2 H+ + 5-Phospho-alpha-D-ribose 1-diphosphate + Quinolinate => CO2 + Nicotinate D-ribonucleotide + Diphosphate  (cytosol)
   Genes: NODE_6_length_367413_cov_147_027620_284

57. 6-carboxyhexanoate-CoA ligase, EC 6.2.1.14
   ATP + CoA + Pimelate => AMP + Pimeloyl-CoA + Diphosphate  (cytosol)

58. 3,4-Dihydroxy-2-butanone-4-phosphate synthase, EC 4.1.99.12
   D-Ribulose 5-phosphate => 3,4-dihydroxy-2-butanone 4-phosphate + Formate  (cytosol)
   Genes: NODE_3_length_501519_cov_136_749281_57

59. GTP cyclohydrolase I, EC 3.5.4.16
   GTP + H2O => 2-Amino-4-hydroxy-6-(erythro-1,2,3-trihydroxypropyl)dihydropteridine triphosphate + Formate + H+  (cytosol)
   Genes: NODE_8_length_285182_cov_130_826969_137

60. Dihydroneopterin triphosphate pyrophosphatase, EC 3.6.1.67
   2-Amino-4-hydroxy-6-(erythro-1,2,3-trihydroxypropyl)dihydropteridine triphosphate + H2O => Dihydroneopterin monophosphate + H+ + Diphosphate  (cytosol)
   Genes: NODE_11_length_181857_cov_154_540742_14 or NODE_23_length_42560_cov_157_454205_37 or NODE_28_length_16821_cov_132_539716_12 or NODE_2_length_545538_cov_121_087421_106 or NODE_9_length_282173_cov_124_103557_117 or NODE_9_length_282173_cov_124_103557_6

61. Dihydroneopterin monophosphate dephosphorylase, EC 3.6.1.-
   Dihydroneopterin monophosphate + H2O => Dihydroneopterin + Phosphate  (cytosol)
   Genes: NODE_10_length_203101_cov_161_760723_28

62. Dihydroneopterin aldolase reversible, EC 4.1.2.25
   Dihydroneopterin <=> 6-hydroxymethyl dihydropterin + Glycolaldehyde  (cytosol)

63. 6-hydroxymethyl-dihydropterin pyrophosphokinase, EC 2.7.6.3
   6-hydroxymethyl dihydropterin + ATP => 6-hydroxymethyl-dihydropterin pyrophosphate + AMP + H+  (cytosol)

64. GTP diphosphokinase, EC 2.7.6.5
   ATP + GTP => AMP + Guanosine 3'-diphosphate 5'-triphosphate + H+  (cytosol)
   Genes: NODE_2_length_545538_cov_121_087421_306 or NODE_6_length_367413_cov_147_027620_263

65. Guanosine 3'-diphosphate 5'-triphosphate 3'-diphosphatase, EC 3.1.7.2
   Guanosine 3'-diphosphate 5'-triphosphate + H2O => GTP + Diphosphate  (cytosol)

66. Hydroxyethylthiazole kinase, EC 2.7.1.50
   4-Methyl-5-(2-hydroxyethyl)-thiazole + ATP => 4-Methyl-5-(2-phosphoethyl)-thiazole + ADP + H+  (cytosol)
   Genes: NODE_10_length_203101_cov_161_760723_89

67. Hydroxymethylpyrimidine kinase (ATP), EC 2.7.1.49
   4-Amino-5-hydroxymethyl-2-methylpyrimidine + ATP => 4-Amino-2-methyl-5-phosphomethylpyrimidine + ADP + H+  (cytosol)
   Genes: NODE_13_length_147632_cov_149_872902_14 or NODE_1_length_584898_cov_168_037218_494

68. Phosphomethylpyrimidine kinase, EC 2.7.4.7
   4-Amino-2-methyl-5-phosphomethylpyrimidine + ATP => 2-Methyl-4-amino-5-hydroxymethylpyrimidine diphosphate + ADP  (cytosol)
   Genes: NODE_13_length_147632_cov_149_872902_14 or NODE_1_length_584898_cov_168_037218_494

69. 2-Methyl-4-amino-5-hydroxymethylpyrimidine diphosphatase
   2-Methyl-4-amino-5-hydroxymethylpyrimidine diphosphate + H2O => 4-Amino-2-methyl-5-phosphomethylpyrimidine + H+ + Phosphate  (cytosol)
   Genes: NODE_13_length_147632_cov_149_872902_135 or NODE_1_length_584898_cov_168_037218_30

70. Isochorismate synthase, EC 5.4.4.2
   Chorismate <=> Isochorismate  (cytosol)
   Genes: NODE_12_length_171474_cov_110_770416_83 or NODE_14_length_147494_cov_164_393510_34

71. Isochorismatase, EC 3.3.2.1
   H2O + Isochorismate => 2,3-Dihydro-2,3-dihydroxybenzoate + Pyruvate  (cytosol)
   Genes: NODE_12_length_171474_cov_110_770416_81 or NODE_31_length_14892_cov_180_731826_7

72. 2,3-dihydro-2,3-dihydroxybenzoate dehydrogenase, EC 1.3.1.28
   2,3-Dihydro-2,3-dihydroxybenzoate + NAD+ <=> 2,3-Dihydroxybenzoate + H+ + NADH  (cytosol)
   Genes: NODE_12_length_171474_cov_110_770416_84

73. 2,3-dihydroxybenzoate adenylate synthase, EC 2.7.7.58
   2,3-Dihydroxybenzoate + ATP + H+ => (2,3-Dihydroxybenzoyl)adenylate + Diphosphate  (cytosol)
   Genes: NODE_12_length_171474_cov_110_770416_82

74. Enterochelin synthase
   3 (2,3-Dihydroxybenzoyl)adenylate + 3 L-seryl-AMP => 6 AMP + Enterochelin + 10 H+  (cytosol)

75. Lipoate-ATP adenylate transferase, EC 2.7.7.63, 6.3.1.20
   ATP + Lipoate + H+ => Lipoyl-AMP + Diphosphate  (cytosol)
   Genes: NODE_7_length_321939_cov_138_939334_231

76. Lipoyl-adenylate protein ligase
   Lipoyl-AMP => AMP + Lipoate (protein bound)  (cytosol)
   Genes: NODE_7_length_321939_cov_138_939334_231

77. 3-methyl-2-oxobutanoate hydroxymethyltransferase, EC 2.1.2.11
   3-Methyl-2-oxobutanoate + H2O + 5,10-Methylenetetrahydrofolate => 2-Dehydropantoate + 5,6,7,8-Tetrahydrofolate  (cytosol)
   Genes: NODE_8_length_285182_cov_130_826969_165

78. 2-dehydropantoate 2-reductase, EC 1.1.1.169
   2-Dehydropantoate + H+ + NADPH => NADP+ + (R)-Pantoate  (cytosol)
   Genes: NODE_3_length_501519_cov_136_749281_253 or NODE_5_length_388654_cov_122_956783_273 or NODE_8_length_285182_cov_130_826969_25

79. NAD diphosphatase, EC 3.6.1.22, 3.6.1.9
   H2O + NAD+ => AMP + 2 H+ + NMN  (cytosol)
   Genes: NODE_10_length_203101_cov_161_760723_18 or NODE_17_length_74401_cov_117_813250_33

80. Nicotinamide-nucleotide adenylyltransferase, EC 2.7.7.1, 2.7.7.18
   ATP + H+ + NMN => NAD+ + Diphosphate  (cytosol)
   Genes: NODE_6_length_367413_cov_147_027620_193 or NODE_6_length_367413_cov_147_027620_218

81. NAD kinase, EC 2.7.1.23
   ATP + NAD+ => ADP + H+ + NADP+  (cytosol)
   Genes: NODE_7_length_321939_cov_138_939334_126

82. NAD nucleosidase, EC 3.2.2.5, 3.2.2.6, 3.5.1.-
   H2O + NAD+ => ADPribose + H+ + Nicotinamide  (cytosol)

83. Nicotinamidase, EC 3.5.1.19
   H2O + Nicotinamide => Nicotinate + Ammonium  (cytosol)
   Genes: NODE_10_length_203101_cov_161_760723_22 or NODE_15_length_112641_cov_117_613047_3 or NODE_31_length_14892_cov_180_731826_7 or NODE_4_length_420263_cov_110_435583_342 or NODE_8_length_285182_cov_130_826969_218

84. NAD synthase (nh3), EC 6.3.1.5, 6.3.5.1
   ATP + Deamino-NAD+ + Ammonium => AMP + H+ + NAD+ + Diphosphate  (cytosol)
   Genes: NODE_5_length_388654_cov_122_956783_134

85. PDBL_3
   Dihydroxyacetone phosphate + L-Glutamine + D-Ribulose 5-phosphate => L-Glutamate + 3 H2O + H+ + Phosphate + Pyridoxal 5'-phosphate  (cytosol)

86. Ribosylnicotinamide kinase, EC 2.7.1.22
   ATP + N Ribosylnicotinamide => ADP + H+ + NMN  (cytosol)
   Genes: NODE_6_length_367413_cov_147_027620_218

87. (L-seryl)adenylate synthase
   ATP + H+ + L-Serine <=> Diphosphate + L-seryl-AMP  (cytosol)
   Genes: NODE_5_length_388654_cov_122_956783_225

88. O-succinylbenzoate-CoA synthase, EC 4.2.1.113
   2-Succinyl-6-hydroxy-2,4-cyclohexadiene-1-carboxylate => H2O + O-Succinylbenzoate  (cytosol)
   Genes: NODE_14_length_147494_cov_164_393510_29

89. O-succinylbenzoate-CoA ligase, EC 6.2.1.26
   ATP + CoA + O-Succinylbenzoate => AMP + Diphosphate + O-Succinylbenzoyl-CoA  (cytosol)
   Genes: NODE_14_length_147494_cov_164_393510_30

90. Naphthoate synthase, EC 4.1.3.36
   O-Succinylbenzoyl-CoA => CoA + 1,4-Dihydroxy-2-naphthoate  (cytosol)
   Genes: NODE_14_length_147494_cov_164_393510_31

91. Iron-sulfur cluster damage (peroxide, spontaneous)
   2 [4Fe-4S] iron-sulfur cluster + Hydrogen peroxide + 2 H+ => 2 [3Fe-4S] damaged iron-sulfur cluster + 2 Iron (Fe3+) + 2 H2O  (cytosol)
   Genes: none (spontaneous)

92. Iron-sulfur cluster repair
   [3Fe-4S] damaged iron-sulfur cluster + Fe2+ => [4Fe-4S] iron-sulfur cluster  (cytosol)
   Genes: NODE_15_length_112641_cov_117_613047_94

93. Pyridoxine 5-phosphate phosphatase, EC 3.1.3.74
   H2O + Pyridoxine 5'-phosphate => Phosphate + Pyridoxine  (cytosol)
   Genes: NODE_2_length_545538_cov_121_087421_60

94. Pyridoxine kinase, EC 2.7.1.35
   ATP + Pyridoxine => ADP + H+ + Pyridoxine 5'-phosphate  (cytosol)